One subsystem of Gut microbiome atlas model msp_0086, a genome-scale metabolic model of [Clostridium] symbiosum (metagenomic species pangenome msp_0086): 22 reactions.
The model file names no subsystems; reactions are grouped by the subsystem or pathway that their identifiers have in BiGG, VMH, KEGG or MetaCyc, so a group may be only a fragment of its pathway.

1. Hexosaminidase, EC 3.2.1.52
   H2O + Chitobiose -> 2 N-Acetyl-D-glucosamine  (cytosol)

2. CTP:N-acylneuraminate cytidylyltransferase, EC 2.7.7.43
   CTP + Neu5Ac -> PPi + CMP-N-acetylneuraminate  (cytosol)

3. N-Acetylneuraminate pyruvate-lyase, EC 4.1.3.3
   Neu5Ac <-> Pyruvate + N-Acetyl-D-mannosamine  (cytosol)

4. N-Acetyl-D-glucosamine-6-phosphate amidohydrolase, EC 3.5.1.25
   H2O + N-Acetyl-D-glucosamine 6-phosphate -> Acetate + D-Glucosamine phosphate  (cytosol)

5. D-Glucosamine-6-phosphate ketol-isomerase(deaminating), EC 3.5.99.6
   H2O + D-Glucosamine phosphate <-> NH3 + D-fructose-6-phosphate  (cytosol)

6. D-Glucosamine 1-phosphate 1,6-phosphomutase, EC 5.4.2.10, 5.4.2.2
   D-Glucosamine1-phosphate <-> D-Glucosamine phosphate  (cytosol)

7. N-Acetyl-D-glucosamine 6-phosphate 2-epimerase, EC 5.1.3.9
   N-Acetyl-D-glucosamine 6-phosphate <-> N-Acetylmannosamine 6-phosphate  (cytosol)

8. CDPglucose 4,6-hydro-lyase, EC 4.2.1.45
   CDP-glucose -> H2O + CDP-4-dehydro-6-deoxy-D-glucose  (cytosol)

9. CDP-4-dehydro-3,6-dideoxy-D-glucose:NAD+ 3-oxydoreductase, EC 1.17.1.1
   NADH + H+ + CDP-4-dehydro-6-deoxy-D-glucose -> H2O + NAD + CDP-4-dehydro-3,6-dideoxy-D-glucose  (cytosol)

10. CDP-4-dehydro-3,6-dideoxy-D-glucose:NADP+ 3-oxydoreductase, EC 1.17.1.1
   NADPH + H+ + CDP-4-dehydro-6-deoxy-D-glucose -> H2O + NADP + CDP-4-dehydro-3,6-dideoxy-D-glucose  (cytosol)

11. CTP:N-acylneuraminate cytidylyltransferase, EC 2.7.7.43
   CTP + NeuNGc -> PPi + CMP-NeuNGc  (cytosol)

12. Acetyl-CoA:D-glucosamine-1-phosphate N-acetyltransferase, EC 2.3.1.157, 2.3.1.4
   Acetyl-CoA + D-Glucosamine1-phosphate -> CoA + H+ + N-Acetyl-D-glucosamine1-phosphate  (cytosol)

13. UTP:N-acetyl-alpha-D-glucosamine-1-phosphate uridylyltransferase, EC 2.7.7.23
   UTP + N-Acetyl-D-glucosamine1-phosphate <-> PPi + UDP-N-acetylglucosamine  (cytosol)

14. UDP-N-acetyl-D-glucosamine 2-epimerase, EC 5.1.3.14
   UDP-N-acetylglucosamine <-> UDP-N-acetyl-D-mannosamine  (cytosol)

15. rxn01953, EC 3.1.4.-, 5.1.3.14
   H2O + UDP-N-acetyl-D-mannosamine -> UDP + N-Acetyl-D-mannosamine  (cytosol)

16. UDP-N-acetyl-D-mannosamine:NAD+ 1-oxidoreductase, EC 1.1.1.-
   H2O + 2 NAD + UDP-N-acetyl-D-mannosamine -> 2 NADH + 3 H+ + UDP-N-acetyl-D-mannosaminouronate  (cytosol)

17. UDP-N-acetyl-D-glucosamine:NAD+ 6-oxidoreductase, EC 1.1.1.136
   H2O + 2 NAD + UDP-N-acetylglucosamine -> 2 NADH + 3 H+ + UDP-N-acetyl-D-glucosaminouronate  (cytosol)

18. Phosphoenolpyruvate:UDP-N-acetyl-D-glucosamine, EC 2.5.1.7
   UDP-N-acetylglucosamine + Phosphoenolpyruvate <-> Phosphate + H+ + UDP-N-acetylglucosamine enolpyruvate  (cytosol)

19. UDP-N-acetylmuramate:NADP+ oxidoreductase, EC 1.1.1.158
   NADH + H+ + UDP-N-acetylglucosamine enolpyruvate -> NAD + UDP-MurNAc  (cytosol)

20. UDP-N-acetylmuramate:NADP+ oxidoreductase, EC 1.1.1.158
   NADPH + H+ + UDP-N-acetylglucosamine enolpyruvate -> NADP + UDP-MurNAc  (cytosol)

21. rxn04703, EC 1.1.1.-
   H2O + 2 NAD + UDP-N-acetyl-D-galactosamine -> 2 NADH + 3 H+ + UDP-N-acetyl-D-galactosaminuronic acid  (cytosol)

22. rxn07474, EC 2.6.1.-
   2-Oxoglutarate + UDP-L-Ara4N -> L-Glutamate + UDP-L-Ara4O  (cytosol)

Subsystem: Amino sugar and nucleotide sugar metabolism